Cysteine and methionine metabolism in Lacticaseibacillus casei 12A
Subsystem of Lactobacillus casei 12A (Tjmoutinho/Lactobacillus), a genome-scale metabolic model of Lacticaseibacillus casei 12A. It holds 9 reactions and 12 genes.
The model file names no subsystems; reactions are grouped by the subsystem or pathway that their identifiers have in BiGG, VMH, KEGG or MetaCyc, so a group may be only a fragment of its pathway.

1. Methylthioadenosine methylthioribohydrolase (rxn01021_c), EC 3.2.2.16, 3.2.2.9
   H2O + 5-Methylthioadenosine ⇌ Adenine + 5-Methylthio-D-ribose  (cytosol)
   Genes: 1051650_._8_._peg_._1962 and 1051650_._8_._peg_._1962

2. S-Adenosyl-L-homocysteine homocysteinylribohydrolase (rxn00143_c), EC 3.2.2.9
   H2O + S-Adenosyl-homocysteine ⇌ Adenine + S-Ribosylhomocysteine  (cytosol)
   Genes: 1051650_._8_._peg_._1962 and 1051650_._8_._peg_._1962

3. L-Cysteine hydrogen-sulfide-lyase (deaminating; pyruvate-forming) (rxn00566_c), EC 4.1.99.1, 4.4.1.1, 4.4.1.28
   H2O + L-Cysteine → NH3 + Pyruvate + H+ + H2S  (cytosol)
   Genes: (1051650_._8_._peg_._2950 or 1051650_._8_._peg_._3287) or 1051650_._8_._peg_._355

4. 3-Mercaptolactate:NAD+ oxidoreductase (rxn02228_c), EC 1.1.1.27
   NAD + 3-Mercaptolactate ⇌ NADH + H+ + Mercaptopyruvate  (cytosol)
   Genes: 1051650_._8_._peg_._1930 or 1051650_._8_._peg_._2022 or 1051650_._8_._peg_._2159 or 1051650_._8_._peg_._2193

5. S-Adenosyl-L-homocysteine hydrolase (rxn00141_c), EC 3.3.1.1
   H2O + S-Adenosyl-homocysteine ⇌ Homocysteine + Adenosine  (cytosol)
   Genes: 1051650_._8_._peg_._1764

6. 5-Methyltetrahydropteroyltri-L-glutamate:L-homocysteine S-methyltransferase (rxn03052_c), EC 2.1.1.14
   Homocysteine + 5-Methyltetrahydropteroyltri-L-glutamate ⇌ L-Methionine + Tetrahydropteroyltri-L-glutamate  (cytosol)
   Genes: 1051650_._8_._peg_._2281

7. ATP:L-methionine S-adenosyltransferase (rxn00126_c), EC 2.5.1.6
   H2O + ATP + L-Methionine → Phosphate + PPi + S-Adenosyl-L-methionine + H+  (cytosol)
   Genes: 1051650_._8_._peg_._372

8. 5-Methyltetrahydrofolate:L-homocysteine S-methyltransferase (rxn00693_c), EC 2.1.1.13
   Homocysteine + 5-Methyltetrahydrofolate → L-Methionine + Tetrahydrofolate  (cytosol)

9. Succinyl-CoA:L-homoserine O-succinyltransferase (rxn01304_c), EC 2.3.1.46
   Succinyl-CoA + L-Homoserine → CoA + O-Succinyl-L-homoserine  (cytosol)
   Genes: 1051650_._8_._peg_._3169